Aminoacyl-tRNA biosynthesis - Alteromonas mediterranea 615
KEGG pathway amh00970
Organism: Alteromonas mediterranea 615 (Prokaryotes > Bacteria > other Gammaproteobacteria > Alteromonas)
Genes are placed on KEGG's reference pathway by orthology. The organism may not use every step.
Class: Genetic Information Processing > Translation

[Reactions]
- L-Tyrosine => L-Tyrosyl-tRNA(Tyr). ATP + L-Tyrosine + tRNA(Tyr) <=> AMP + Diphosphate + L-Tyrosyl-tRNA(Tyr) (R02918, EC 6.1.1.1). Catalysed by tyrosyl-tRNA synthetase: I633_16285.
- L-Arginine => L-Arginyl-tRNA(Arg). ATP + L-Arginine + tRNA(Arg) <=> AMP + Diphosphate + L-Arginyl-tRNA(Arg) (R03646, EC 6.1.1.19). Catalysed by arginyl-tRNA synthetase: argS (I633_06165).
- L-Asparagine => L-Asparaginyl-tRNA(Asn). ATP + L-Asparagine + tRNA(Asn) <=> AMP + Diphosphate + L-Asparaginyl-tRNA(Asn) (R03648, EC 6.1.1.22). Catalysed by asparaginyl-tRNA synthetase: asnC (I633_07090).
- L-Glutamine => Glutaminyl-tRNA. ATP + L-Glutamine + tRNA(Gln) <=> AMP + Diphosphate + Glutaminyl-tRNA (R03652, EC 6.1.1.18). Catalysed by glutaminyl-tRNA synthetase: I633_10415.
- Glycine => Glycyl-tRNA(Gly). ATP + Glycine + tRNA(Gly) <=> AMP + Diphosphate + Glycyl-tRNA(Gly) (R03654, EC 6.1.1.14). Catalysed by glycyl-tRNA synthetase alpha chain: glyQ (I633_00035); glycyl-tRNA synthetase beta chain: glyS (I633_00030).
- L-Histidine => L-Histidyl-tRNA(His). ATP + L-Histidine + tRNA(His) <=> AMP + Diphosphate + L-Histidyl-tRNA(His) (R03655, EC 6.1.1.21). Catalysed by histidyl-tRNA synthetase: hisS (I633_14215).
- L-Leucine => L-Leucyl-tRNA. ATP + L-Leucine + tRNA(Leu) <=> AMP + Diphosphate + L-Leucyl-tRNA (R03657, EC 6.1.1.4). Catalysed by leucyl-tRNA synthetase: leuS (I633_09790).
- L-Lysine => L-Lysyl-tRNA. ATP + L-Lysine + tRNA(Lys) <=> AMP + Diphosphate + L-Lysyl-tRNA (R03658, EC 6.1.1.6). Catalysed by lysyl-tRNA synthetase, class II: lysS (I633_06240).
- L-Methionine => L-Methionyl-tRNA. ATP + L-Methionine + tRNA(Met) <=> AMP + Diphosphate + L-Methionyl-tRNA (R03659, EC 6.1.1.10). Catalysed by methionyl-tRNA synthetase: metG (I633_12880).
- L-Methionyl-tRNA + 10-Formyltetrahydrofolate <=> Tetrahydrofolate + N-Formylmethionyl-tRNA (R03940, EC 2.1.2.9). Catalysed by methionyl-tRNA formyltransferase: I633_00115.
- L-Phenylalanine => L-Phenylalanyl-tRNA(Phe). ATP + L-Phenylalanine + tRNA(Phe) <=> AMP + Diphosphate + L-Phenylalanyl-tRNA(Phe) (R03660, EC 6.1.1.20). Catalysed by phenylalanyl-tRNA synthetase alpha chain: I633_08475; phenylalanyl-tRNA synthetase beta chain: pheT (I633_08480).
- L-Proline => L-Prolyl-tRNA(Pro). ATP + L-Proline + tRNA(Pro) <=> AMP + Diphosphate + L-Prolyl-tRNA(Pro) (R03661, EC 6.1.1.15). Catalysed by prolyl-tRNA synthetase: I633_14145.
- L-Serine => L-Seryl-tRNA(Ser). ATP + L-Serine + tRNA(Ser) <=> AMP + Diphosphate + L-Seryl-tRNA(Ser) (R03662, EC 6.1.1.11). Catalysed by seryl-tRNA synthetase: I633_11370.
- L-Threonine => L-Threonyl-tRNA(Thr). ATP + L-Threonine + tRNA(Thr) <=> AMP + Diphosphate + L-Threonyl-tRNA(Thr) (R03663, EC 6.1.1.3). Catalysed by threonyl-tRNA synthetase: thrS (I633_08280).
- L-Tryptophan => L-Tryptophanyl-tRNA(Trp). ATP + L-Tryptophan + tRNA(Trp) <=> AMP + Diphosphate + L-Tryptophanyl-tRNA(Trp) (R03664, EC 6.1.1.2). Catalysed by tryptophanyl-tRNA synthetase: I633_02250.
- L-Valine => L-Valyl-tRNA(Val). ATP + L-Valine + tRNA(Val) <=> AMP + Diphosphate + L-Valyl-tRNA(Val) (R03665, EC 6.1.1.9). Catalysed by valyl-tRNA synthetase: valS (I633_16550).
- L-Aspartate => L-Aspartyl-tRNA(Asp). tRNA(Asp) + L-Aspartate + ATP <=> L-Aspartyl-tRNA(Asp) + Diphosphate + AMP (R05577, EC 6.1.1.12). Catalysed by aspartyl-tRNA synthetase: aspS (I633_06870).
- L-Glutamate => L-Glutamyl-tRNA(Glu). tRNA(Glu) + L-Glutamate + ATP <=> L-Glutamyl-tRNA(Glu) + Diphosphate + AMP (R05578, EC 6.1.1.17). Catalysed by glutamyl-tRNA synthetase: gltX (I633_07230).
- L-Serine => L-Seryl-tRNA(Sec). ATP + L-Serine + tRNA(Sec) <=> AMP + Diphosphate + L-Seryl-tRNA(Sec) (R08218, EC 6.1.1.11). Catalysed by seryl-tRNA synthetase: I633_11370.

[Other genes on the map]
- I633_t21542: tRNA-Ala [K14218]
- I633_t21642: tRNA-Ala [K14218]
- I633_t21672: tRNA-Ala [K14218]
- I633_t21586: tRNA-Ala [K14218]
- I633_t21656: tRNA-Arg [K14219]
- I633_t21546: tRNA-Arg [K14219]
- I633_t21558: tRNA-Arg [K14219]
- I633_t21562: tRNA-Arg [K14219]
- I633_t21564: tRNA-Arg [K14219]
- I633_t21568: tRNA-Asn [K14220]
- I633_t21570: tRNA-Asn [K14220]
- I633_t21614: tRNA-Asp [K14221]
- I633_t21618: tRNA-Asp [K14221]
- I633_t21620: tRNA-Asp [K14221]
- I633_t21616: tRNA-Asp [K14221]
- I633_t21632: tRNA-Cys [K14222]
- I633_t21610: tRNA-Gln [K14223]
- I633_t21600: tRNA-Gln [K14223]
- I633_t21594: tRNA-Gln [K14223]
- I633_t21604: tRNA-Gln [K14223]
- I633_t21588: tRNA-Glu [K14224]
- I633_t21590: tRNA-Glu [K14224]
- I633_t21592: tRNA-Glu [K14224]
- I633_t21550: tRNA-Gly [K14225]
- I633_t21552: tRNA-Gly [K14225]
- I633_t21634: tRNA-Gly [K14225]
- I633_t21664: tRNA-Gly [K14225]
- I633_t21648: tRNA-His [K14226]
- I633_t21654: tRNA-His [K14226]
- I633_t21544: tRNA-Ile [K14227]
- I633_t21670: tRNA-Ile [K14227]
- I633_t21640: tRNA-Ile [K14227]
- I633_t21596: tRNA-Leu [K14228]
- I633_t21652: tRNA-Leu [K14228]
- I633_t21606: tRNA-Leu [K14228]
- I633_t21646: tRNA-Leu [K14228]
- I633_t21602: tRNA-Leu [K14228]
- I633_t21628: tRNA-Leu [K14228]
- I633_t21630: tRNA-Leu [K14228]
- I633_t21660: tRNA-Leu [K14228]
- I633_t21572: tRNA-Lys [K14229]
- I633_t21576: tRNA-Lys [K14229]
- I633_t21574: tRNA-Lys [K14229]
- I633_t21556: tRNA-Met [K14230]
- I633_t21598: tRNA-Met [K14230]
- I633_t21608: tRNA-Met [K14230]
- I633_t21622: tRNA-Met [K14230]
- I633_t21624: tRNA-Met [K14230]
- I633_t21626: tRNA-Met [K14230]
- I633_t21548: tRNA-Phe [K14231]
- I633_t21638: tRNA-Pro [K14232]
- I633_t21644: tRNA-Pro [K14232]
- I633_t21650: tRNA-Pro [K14232]
- I633_t21658: tRNA-Pro [K14232]
- I633_t21560: tRNA-Ser [K14233]
- I633_t21578: tRNA-Ser [K14233]
- I633_t21636: tRNA-Ser [K14233]
- I633_t21554: tRNA-Thr [K14234]
- I633_t21668: tRNA-Thr [K14234]
- I633_t21662: tRNA-Thr [K14234]
- I633_t21566: tRNA-Trp [K14235]
- I633_t21674: tRNA-Trp [K14235]
- I633_t21666: tRNA-Tyr [K14236]
- I633_t21580: tRNA-Val [K14237]
- I633_t21584: tRNA-Val [K14237]
- I633_t21582: tRNA-Val [K14237]
- I633_t21612: tRNA-Val [K14237]
